AGORA2 Capnocytophaga sp oral taxon 338 str F0234: Ubiquinone and other terpenoid-quinone biosynthesis
Organism: Capnocytophaga sp oral taxon 338 str F0234
18 reactions and 4 genes.

- chorismate => 4-hydroxybenzoate + Pyruvate in the cytosol. Chorismate pyruvate lyase (EC 4.1.3.40), no gene assigned.
- 4-hydroxybenzoate + all-trans-Octaprenyl diphosphate => 3-Octaprenyl-4-hydroxybenzoate + Diphosphate in the cytosol. Hydroxybenzoate octaprenyltransferase (EC 2.5.1.39), no gene assigned.
- 3-Octaprenyl-4-hydroxybenzoate + H+ => 2-Octaprenylphenol + CO2 in the cytosol. Octaprenyl-hydroxybenzoate decarboxylase (EC 4.1.1.-), no gene assigned.
- 2-Octaprenylphenol + 2 ATP + 3 H2O + NAD+ => 2-Octaprenyl-6-hydroxyphenol + 2 ADP + 3 H+ + NADH + 2 phosphate in the cytosol. 2-Octaprenylphenol hydroxylase (anaerobic), no gene assigned.
- 2-Octaprenyl-6-hydroxyphenol + S-Adenosyl-L-methionine => 2-Octaprenyl-6-methoxyphenol + S-Adenosyl-L-homocysteine + H+ in the cytosol. 2-octaprenyl-6-hydroxyphenol methylase (EC 2.1.1.222, 2.1.1.64), no gene assigned.
- 2-Octaprenyl-6-methoxyphenol + 2 ATP + 3 H2O + NAD+ => 2-Octaprenyl-6-methoxy-1,4-benzoquinol + 2 ADP + 3 H+ + NADH + 2 phosphate in the cytosol. 2-octaprenyl-6-methoxyphenol hydroxylase (anaerobic) (EC 1.14.13.-), no gene assigned.
- 2-Octaprenyl-6-methoxy-1,4-benzoquinol + S-Adenosyl-L-methionine => 2-Octaprenyl-3-methyl-6-methoxy- 1,4-benzoquinol + S-Adenosyl-L-homocysteine + H+ in the cytosol. 2-Octaprenyl-6-methoxy-benzoquinol methylase (EC 2.1.1.201), no gene assigned.
- 2-Octaprenyl-3-methyl-6-methoxy- 1,4-benzoquinol + 2 ATP + 3 H2O + NAD+ => 2-Octaprenyl-3-methyl-5-hydroxy-6-methoxy-1,4-benzoquinol + 2 ADP + 3 H+ + NADH + 2 phosphate in the cytosol. 2-Octaprenyl-3-methyl-6-methoxy-1,4-benzoquinol hydroxylase (anaerobic) (EC 1.14.13.-), no gene assigned.
- 2-Octaprenyl-3-methyl-5-hydroxy-6-methoxy-1,4-benzoquinol + S-Adenosyl-L-methionine => S-Adenosyl-L-homocysteine + H+ + Ubiquinol-8 in the cytosol. 3-Dimethylubiquinonol 3-methyltransferase (EC 2.1.1.64), no gene assigned.
- S-Adenosyl-L-homocysteine + H+ + Menaquinone 7 => 2-Demethylmenaquinone 7 + S-Adenosyl-L-methionine in the cytosol. S-adenosylmethione:2-demthylmenaquinone methyltransferase (menaquinone 7), reversed (EC 2.1.1.163), no gene assigned.
- 2-Demethylmenaquinone 7 + CO2 + NADH + Diphosphate => 1,4-Dihydroxy-2-naphthoate + all-trans-Heptaprenyl diphosphate + NAD+ in the cytosol. 1,4-dihydroxy-2-naphthoate polyprenyltransferase (EC 2.5.1.74), no gene assigned.
- 1,4-Dihydroxy-2-naphthoate + H+ + all-trans-Octaprenyl diphosphate => 2-Demethylmenaquinol 8 + CO2 + Diphosphate in the cytosol. 1,4-dihydroxy-2-naphthoate octaprenyltransferase (EC 2.5.1.74), no gene assigned.
- 2-Demethylmenaquinol 8 + S-Adenosyl-L-methionine => S-Adenosyl-L-homocysteine + H+ + Menaquinol 8 in the cytosol. S-adenosylmethione:2-demthylmenaquinole methyltransferase (menaquinone 8) (EC 2.1.1.163), no gene assigned.
- 2-Oxoglutarate + H+ + Isochorismate => 2-Succinyl-5-enolpyruvyl-6-hydroxy-3-cyclohexene-1-carboxylate + CO2 in the cytosol. 2-succinyl-5-enolpyruvyl-6-hydroxy-3-cyclohexene-1-carboxylic-acid synthase (EC 2.2.1.9), encoded by HMPREF9071_RS06370.
- 2-Succinyl-6-hydroxy-2,4-cyclohexadiene-1-carboxylate => H2O + o-Succinylbenzoate in the cytosol. O-succinylbenzoate-CoA synthase (EC 4.2.1.-), encoded by HMPREF9071_RS03365.
- ATP + CoA + o-Succinylbenzoate => AMP + Diphosphate + O-Succinylbenzoyl-CoA in the cytosol. o-succinylbenzoate-CoA ligase (EC 6.2.1.26), encoded by HMPREF9071_RS06195.
- H+ + O-Succinylbenzoyl-CoA => 1,4-Dihydroxy-2-naphthoyl-CoA + H2O in the cytosol. 1,4-dihydroxy-2-naphthoyl-CoA synthase, encoded by HMPREF9071_RS07305.
- O-Succinylbenzoyl-CoA => CoA + 1,4-Dihydroxy-2-naphthoate in the cytosol. naphthoate synthase (EC 4.1.3.36), encoded by HMPREF9071_RS07305.